One subsystem of glycolateaerobicNH4 (SBRG/MetPath), a genome-scale metabolic model of Escherichia coli str. K-12 substr. MG1655: 246 reactions and 24 genes (part 1 of 2).

reaction | equation | compartment | EC | gene rule | PMID
Acyl-(acyl carrier protein):phosphate acyltransferase (C12:0) | Dodecanoyl-ACP (n-C12:0ACP) + H+ + Phosphate → Acyl carrier protein + Dodecanoly-phosphate (n-C12:0) | cytosol | - | acpP [b1094] and plsX [b1090] | -
Acyl-phosphate:glycerol-3-phosphate acyltransferase (C12:0) | Dodecanoly-phosphate (n-C12:0) + Glycerol 3-phosphate → 1-dodecanoyl-sn-glycerol 3-phosphate + H+ + Phosphate | cytosol | - | plsY [b3059] | -
1-tetradecanoyl-sn-glycerol 3-phosphate O-acyltransferase (n-C12:0) | 1-dodecanoyl-sn-glycerol 3-phosphate + Dodecanoyl-ACP (n-C12:0ACP) → Acyl carrier protein + 1,2-didodecanoyl-sn-glycerol 3-phosphate | cytosol | 2.3.1.51 | plsC [b3018] | -
CDP-diacylglycerol synthetase (n-C12:0) | CTP + H+ + 1,2-didodecanoyl-sn-glycerol 3-phosphate → CDP-1,2-didodecanoylglycerol + Diphosphate | cytosol | 2.7.7.41 | cdsA [b0175] | -
CDP-Diacylglycerol pyrophostatase (n-C12:0) | CDP-1,2-didodecanoylglycerol + H2O → CMP + 2 H+ + 1,2-didodecanoyl-sn-glycerol 3-phosphate | cytosol | 3.6.1.26 | cdh [b3918] | -
Phosphatidate phosphatase (n-C12:0) | H2O + 1,2-didodecanoyl-sn-glycerol 3-phosphate → 1,2-Diacyl-sn-glycerol (didodecanoyl, n-C12:0) + Phosphate | cytosol | - | pgpB [b1278] | -
Diacylglycerol kinase (n-C12:0) | 1,2-Diacyl-sn-glycerol (didodecanoyl, n-C12:0) + ATP → ADP + H+ + 1,2-didodecanoyl-sn-glycerol 3-phosphate | cytosol | - | dgkA [b4042] | -
Phosphatidylglycerol synthase (n-C12:0) | CDP-1,2-didodecanoylglycerol + Glycerol 3-phosphate → CMP + H+ + Phosphatidylglycerophosphate (didodecanoyl, n-C12:0) | cytosol | 2.7.8.5 | pgsA [b1912] | -
Phosphatidylglycerol phosphate phosphatase (n-C14:0) | H2O + Phosphatidylglycerophosphate (didodecanoyl, n-C12:0) → Phosphatidylglycerol (didodecanoyl, n-C12:0) + Phosphate | cytosol | 3.1.3.27 | pgpB [b1278] or pgpA [b0418] | -
Lysophospholipase L2 (acyltransferase, 2-acyl-glycerophosphoethanolamine, n-C12:0) | 2-Acyl-sn-glycero-3-phosphoethanolamine (n-C12:0) + Phosphatidylglycerol (didodecanoyl, n-C12:0) → Acyl phosphatidylglycerol (n-C12:0) + Sn-Glycero-3-phosphoethanolamine | cytosol | - | pldB [b3825] | -
Glycerophosphodiester phosphodiesterase (Glycerophosphoethanolamine) | Sn-Glycero-3-phosphoethanolamine + H2O → Ethanolamine + Glycerol 3-phosphate + H+ | cytosol | 3.1.4.2, 3.1.4.46 | ugpQ [b3449] | -
Acyl-phosphate:glycerol-3-phosphate acyltransferase (C14:0) | Glycerol 3-phosphate + Tetradecanoyl-phosphate (n-C14:0) → 1-tetradecanoyl-sn-glycerol 3-phosphate + H+ + Phosphate | cytosol | - | plsY [b3059] | -
1-tetradecanoyl-sn-glycerol 3-phosphate O-acyltransferase (n-C14:0) | 1-tetradecanoyl-sn-glycerol 3-phosphate + Myristoyl-ACP (n-C14:0ACP) → Acyl carrier protein + 1,2-ditetradecanoyl-sn-glycerol 3-phosphate | cytosol | 2.3.1.51 | plsC [b3018] | -
CDP-diacylglycerol synthetase (n-C14:0) | CTP + H+ + 1,2-ditetradecanoyl-sn-glycerol 3-phosphate → CDP-1,2-ditetradecanoylglycerol + Diphosphate | cytosol | 2.7.7.41 | cdsA [b0175] | -
CDP-Diacylglycerol pyrophostatase (n-C14:0) | CDP-1,2-ditetradecanoylglycerol + H2O → CMP + 2 H+ + 1,2-ditetradecanoyl-sn-glycerol 3-phosphate | cytosol | 3.6.1.26 | cdh [b3918] | -
Phosphatidate phosphatase (n-C14:0) | H2O + 1,2-ditetradecanoyl-sn-glycerol 3-phosphate → 1,2-Diacyl-sn-glycerol (ditetradecanoyl, n-C14:0) + Phosphate | cytosol | - | pgpB [b1278] | -
Diacylglycerol kinase (n-C14:0) | 1,2-Diacyl-sn-glycerol (ditetradecanoyl, n-C14:0) + ATP → ADP + H+ + 1,2-ditetradecanoyl-sn-glycerol 3-phosphate | cytosol | - | dgkA [b4042] | -
Phosphatidylglycerol synthase (n-C14:0) | CDP-1,2-ditetradecanoylglycerol + Glycerol 3-phosphate → CMP + H+ + Phosphatidylglycerophosphate (ditetradecanoyl, n-C14:0) | cytosol | - | pgsA [b1912] | -
Phosphatidylglycerol phosphate phosphatase (n-C14:0) | H2O + Phosphatidylglycerophosphate (ditetradecanoyl, n-C14:0) → Phosphatidylglycerol (ditetradecanoyl, n-C14:0) + Phosphate | cytosol | - | pgpB [b1278] or pgpA [b0418] | -
Lysophospholipase L2 (acyltransferase, 2-acyl-glycerophosphoethanolamine, n-C14:0) | 2-Acyl-sn-glycero-3-phosphoethanolamine (n-C14:0) + Phosphatidylglycerol (ditetradecanoyl, n-C14:0) → Acyl phosphatidylglycerol (n-C14:0) + Sn-Glycero-3-phosphoethanolamine | cytosol | - | pldB [b3825] | -
Lysophospholipase L2 (acyltransferase, 2-acyl-glycerophosphoglycerol, n-C14:0) | 2-Acyl-sn-glycero-3-phosphoglycerol (n-C14:0) + Phosphatidylglycerol (ditetradecanoyl, n-C14:0) → Acyl phosphatidylglycerol (n-C14:0) + Glycerophosphoglycerol | cytosol | - | pldB [b3825] | -
Glycerophosphodiester phosphodiesterase (Glycerophosphoglycerol) | Glycerophosphoglycerol + H2O → Glycerol + Glycerol 3-phosphate + H+ | cytosol | 3.1.4.46 | ugpQ [b3449] | -
Acyl-phosphate:glycerol-3-phosphate acyltransferase (C14:1) | Glycerol 3-phosphate + Tetradecanoyl-phosphate (n-C14:1) → 1-tetradec-7-enoyl-sn-glycerol 3-phosphate + H+ + Phosphate | cytosol | - | plsY [b3059] | -
1-tetradec-7-enoyl-sn-glycerol 3-phosphate O-acyltransferase (n-C14:1) | 1-tetradec-7-enoyl-sn-glycerol 3-phosphate + Cis-tetradec-7-enoyl-[acyl-carrier protein] (n-C14:1) → Acyl carrier protein + 1,2-ditetradec-7-enoyl-sn-glycerol 3-phosphate | cytosol | 2.3.1.51 | plsC [b3018] | -
CDP-diacylglycerol synthetase (n-C14:1) | CTP + H+ + 1,2-ditetradec-7-enoyl-sn-glycerol 3-phosphate → CDP-1,2-ditetradec-7-enoylglycerol + Diphosphate | cytosol | 2.7.7.41 | cdsA [b0175] | -
CDP-Diacylglycerol pyrophostatase (n-C14:1) | CDP-1,2-ditetradec-7-enoylglycerol + H2O → CMP + 2 H+ + 1,2-ditetradec-7-enoyl-sn-glycerol 3-phosphate | cytosol | 3.6.1.26 | cdh [b3918] | -
Phosphatidate phosphatase (n-C14:1) | H2O + 1,2-ditetradec-7-enoyl-sn-glycerol 3-phosphate → 1,2-Diacyl-sn-glycerol (ditetradec-7-enoyl, n-C14:1) + Phosphate | cytosol | - | pgpB [b1278] | -
Diacylglycerol kinase (n-C14:1) | 1,2-Diacyl-sn-glycerol (ditetradec-7-enoyl, n-C14:1) + ATP → ADP + H+ + 1,2-ditetradec-7-enoyl-sn-glycerol 3-phosphate | cytosol | - | dgkA [b4042] | -
Phosphatidylglycerol synthase (n-C14:1) | CDP-1,2-ditetradec-7-enoylglycerol + Glycerol 3-phosphate → CMP + H+ + Phosphatidylglycerophosphate (ditetradec-7-enoyl, n-C14:1) | cytosol | - | pgsA [b1912] | -
Phosphatidylglycerol phosphate phosphatase (n-C14:1) | H2O + Phosphatidylglycerophosphate (ditetradec-7-enoyl, n-C14:1) → Phosphatidylglycerol (ditetradec-7-enoyl, n-C14:1) + Phosphate | cytosol | - | pgpB [b1278] or pgpA [b0418] | -
Lysophospholipase L2 (acyltransferase, 2-acyl-glycerophosphoethanolamine, n-C14:1) | 2-Acyl-sn-glycero-3-phosphoethanolamine (n-C14:1) + Phosphatidylglycerol (ditetradec-7-enoyl, n-C14:1) → Acyl phosphatidylglycerol (n-C14:1) + Sn-Glycero-3-phosphoethanolamine | cytosol | - | pldB [b3825] | -
Lysophospholipase L2 (acyltransferase, 2-acyl-glycerophosphoglycerol, n-C14:1) | 2-Acyl-sn-glycero-3-phosphoglycerol (n-C14:1) + Phosphatidylglycerol (ditetradec-7-enoyl, n-C14:1) → Acyl phosphatidylglycerol (n-C14:1) + Glycerophosphoglycerol | cytosol | - | pldB [b3825] | -
Phosphatidylserine syntase (n-C14:1) | CDP-1,2-ditetradec-7-enoylglycerol + L-Serine → CMP + H+ + Phosphatidylserine (ditetradec-7-enoyl, n-C14:1) | cytosol | - | pssA [b2585] | -
Phosphatidylserine decarboxylase (n-C14:1) | H+ + Phosphatidylserine (ditetradec-7-enoyl, n-C14:1) → CO2 + Phosphatidylethanolamine (ditetradec-7-enoyl, n-C14:1) | cytosol | - | psd [b4160] | -
Acyl-phosphate:glycerol-3-phosphate acyltransferase (C16:0) | Glycerol 3-phosphate + Hexadecanoyl-phosphate (n-C16:0) → 1-hexadecanoyl-sn-glycerol 3-phosphate + H+ + Phosphate | cytosol | - | plsY [b3059] | -
1-hexadecanoyl-sn-glycerol 3-phosphate O-acyltransferase (n-C16:0) | 1-hexadecanoyl-sn-glycerol 3-phosphate + Palmitoyl-ACP (n-C16:0ACP) → Acyl carrier protein + 1,2-dihexadecanoyl-sn-glycerol 3-phosphate | cytosol | 2.3.1.51 | plsC [b3018] | -
CDP-diacylglycerol synthetase (n-C16:0) | CTP + H+ + 1,2-dihexadecanoyl-sn-glycerol 3-phosphate → CDP-1,2-dihexadecanoylglycerol + Diphosphate | cytosol | 2.7.7.41 | cdsA [b0175] | -
CDP-Diacylglycerol pyrophostatase (n-C16:0) | CDP-1,2-dihexadecanoylglycerol + H2O → CMP + 2 H+ + 1,2-dihexadecanoyl-sn-glycerol 3-phosphate | cytosol | 3.6.1.26 | cdh [b3918] | -
Phosphatidate phosphatase (n-C16:0) | H2O + 1,2-dihexadecanoyl-sn-glycerol 3-phosphate → 1,2-Diacyl-sn-glycerol (dihexadecanoyl, n-C16:0) + Phosphate | cytosol | 3.1.3.4 | pgpB [b1278] | -
Diacylglycerol kinase (n-C16:0) | 1,2-Diacyl-sn-glycerol (dihexadecanoyl, n-C16:0) + ATP → ADP + H+ + 1,2-dihexadecanoyl-sn-glycerol 3-phosphate | cytosol | 2.7.1.107 | dgkA [b4042] | -
Phosphatidylglycerol synthase (n-C16:0) | CDP-1,2-dihexadecanoylglycerol + Glycerol 3-phosphate → CMP + H+ + Phosphatidylglycerophosphate (dihexadecanoyl, n-C16:0) | cytosol | 2.7.8.5 | pgsA [b1912] | -
Phosphatidylglycerol phosphate phosphatase (n-C16:0) | H2O + Phosphatidylglycerophosphate (dihexadecanoyl, n-C16:0) → Phosphatidylglycerol (dihexadecanoyl, n-C16:0) + Phosphate | cytosol | 3.1.3.27 | pgpA [b0418] or pgpB [b1278] | -
Lysophospholipase L2 (acyltransferase, 2-acyl-glycerophosphoethanolamine, n-C16:0) | 2-Acyl-sn-glycero-3-phosphoethanolamine (n-C16:0) + Phosphatidylglycerol (dihexadecanoyl, n-C16:0) → Acyl phosphatidylglycerol (n-C16:0) + Sn-Glycero-3-phosphoethanolamine | cytosol | - | pldB [b3825] | -
Lysophospholipase L2 (acyltransferase, 2-acyl-glycerophosphoglycerol, n-C16:0) | 2-Acyl-sn-glycero-3-phosphoglycerol (n-C16:0) + Phosphatidylglycerol (dihexadecanoyl, n-C16:0) → Acyl phosphatidylglycerol (n-C16:0) + Glycerophosphoglycerol | cytosol | - | pldB [b3825] | -
Phosphatidylserine syntase (n-C16:0) | CDP-1,2-dihexadecanoylglycerol + L-Serine → CMP + H+ + Phosphatidylserine (dihexadecanoyl, n-C16:0) | cytosol | 2.7.8.8 | pssA [b2585] | -
Phosphatidylserine decarboxylase (n-C16:0) | H+ + Phosphatidylserine (dihexadecanoyl, n-C16:0) → CO2 + Phosphatidylethanolamine (dihexadecanoyl, n-C16:0) | cytosol | 4.1.1.65 | psd [b4160] | -
Acyl-phosphate:glycerol-3-phosphate acyltransferase (C16:1) | Glycerol 3-phosphate + Hexadecanoyl-phosphate (n-C16:1) → 1-hexadec-9-enoyl-sn-glycerol 3-phosphate + H+ + Phosphate | cytosol | - | plsY [b3059] | -
1-hexadec-7-enoyl-sn-glycerol 3-phosphate O-acyltransferase (n-C16:1) | 1-hexadec-9-enoyl-sn-glycerol 3-phosphate + Cis-hexadec-9-enoyl-[acyl-carrier protein] (n-C16:1) → Acyl carrier protein + 1,2-dihexadec-9-enoyl-sn-glycerol 3-phosphate | cytosol | 2.3.1.51 | plsC [b3018] | -
CDP-diacylglycerol synthetase (n-C16:1) | CTP + H+ + 1,2-dihexadec-9-enoyl-sn-glycerol 3-phosphate → CDP-1,2-dihexadec-9-enoylglycerol + Diphosphate | cytosol | 2.7.7.41 | cdsA [b0175] | -
CDP-Diacylglycerol pyrophostatase (n-C16:1) | CDP-1,2-dihexadec-9-enoylglycerol + H2O → CMP + 2 H+ + 1,2-dihexadec-9-enoyl-sn-glycerol 3-phosphate | cytosol | 3.6.1.26 | cdh [b3918] | -
Phosphatidate phosphatase (n-C16:1) | H2O + 1,2-dihexadec-9-enoyl-sn-glycerol 3-phosphate → 1,2-Diacyl-sn-glycerol (dihexadec-9-enoyl, n-C16:1) + Phosphate | cytosol | - | pgpB [b1278] | -
Diacylglycerol kinase (n-C16:1) | 1,2-Diacyl-sn-glycerol (dihexadec-9-enoyl, n-C16:1) + ATP → ADP + H+ + 1,2-dihexadec-9-enoyl-sn-glycerol 3-phosphate | cytosol | - | dgkA [b4042] | -
Phosphatidylglycerol synthase (n-C16:1) | CDP-1,2-dihexadec-9-enoylglycerol + Glycerol 3-phosphate → CMP + H+ + Phosphatidylglycerophosphate (dihexadec-9-enoyl, n-C16:1) | cytosol | 2.7.8.5 | pgsA [b1912] | -
Phosphatidylglycerol phosphate phosphatase (n-C16:1) | H2O + Phosphatidylglycerophosphate (dihexadec-9-enoyl, n-C16:1) → Phosphatidylglycerol (dihexadec-9-enoyl, n-C16:1) + Phosphate | cytosol | 3.1.3.27 | pgpB [b1278] or pgpA [b0418] | -
Cyclopropane fatty acid synthase (Phosphatidylglycerol, n-C16:0) | 2 S-Adenosyl-L-methionine + Phosphatidylglycerol (dihexadec-9-enoyl, n-C16:1) → 2 S-Adenosyl-L-homocysteine + Cyclopropane phosphatidylglycerol (dihexadec-9,10-cyclo-anoyl, n-C16:0 cyclo) + 2 H+ | cytosol | 2.1.1.79 | cfa [b1661] | -
Lysophospholipase L2 (acyltransferase, 2-acyl-glycerophosphoethanolamine, n-C16:1) | 2-Acyl-sn-glycero-3-phosphoethanolamine (n-C16:1) + Phosphatidylglycerol (dihexadec-9-enoyl, n-C16:1) → Acyl phosphatidylglycerol (n-C16:1) + Sn-Glycero-3-phosphoethanolamine | cytosol | - | pldB [b3825] | -
Lysophospholipase L2 (acyltransferase, 2-acyl-glycerophosphoglycerol, n-C16:1) | 2-Acyl-sn-glycero-3-phosphoglycerol (n-C16:1) + Phosphatidylglycerol (dihexadec-9-enoyl, n-C16:1) → Acyl phosphatidylglycerol (n-C16:1) + Glycerophosphoglycerol | cytosol | - | pldB [b3825] | -
Phosphatidylserine syntase (n-C16:1) | CDP-1,2-dihexadec-9-enoylglycerol + L-Serine → CMP + H+ + Phosphatidylserine (dihexadec-9-enoyl, n-C16:1) | cytosol | 2.7.8.8 | pssA [b2585] | -
Phosphatidylserine decarboxylase (n-C16:1) | H+ + Phosphatidylserine (dihexadec-9-enoyl, n-C16:1) → CO2 + Phosphatidylethanolamine (dihexadec-9enoyl, n-C16:1) | cytosol | 4.1.1.65 | psd [b4160] | -
Cyclopropane fatty acid synthase (Phosphatidylethanolamine, n-C16:0) | 2 S-Adenosyl-L-methionine + Phosphatidylethanolamine (dihexadec-9enoyl, n-C16:1) → 2 S-Adenosyl-L-homocysteine + Cyclopropane phosphatidylethanolamine (dihexadec-9,10-cyclo-anoyl, n-C16:0 cyclo) + 2 H+ | cytosol | 2.1.1.79 | cfa [b1661] | -
Acyl-phosphate:glycerol-3-phosphate acyltransferase (C18:0) | Glycerol 3-phosphate + Octadecanoyl-phosphate (n-C18:0) → 1-octadecanoyl-sn-glycerol 3-phosphate + H+ + Phosphate | cytosol | - | plsY [b3059] | -
1-octadecanoyl-sn-glycerol 3-phosphate O-acyltransferase (n-C18:0) | 1-octadecanoyl-sn-glycerol 3-phosphate + Octadecanoyl-ACP (n-C18:0ACP) → Acyl carrier protein + 1,2-dioctadecanoyl-sn-glycerol 3-phosphate | cytosol | 2.3.1.51 | plsC [b3018] | -
CDP-diacylglycerol synthetase (n-C18:0) | CTP + H+ + 1,2-dioctadecanoyl-sn-glycerol 3-phosphate → CDP-1,2-dioctadecanoylglycerol + Diphosphate | cytosol | 2.7.7.41 | cdsA [b0175] | -
CDP-Diacylglycerol pyrophostatase (n-C18:0) | CDP-1,2-dioctadecanoylglycerol + H2O → CMP + 2 H+ + 1,2-dioctadecanoyl-sn-glycerol 3-phosphate | cytosol | 3.6.1.26 | cdh [b3918] | -
Phosphatidate phosphatase (n-C18:0) | H2O + 1,2-dioctadecanoyl-sn-glycerol 3-phosphate → 1,2-Diacyl-sn-glycerol (dioctadecanoyl, n-C18:0) + Phosphate | cytosol | - | pgpB [b1278] | -
Diacylglycerol kinase (n-C18:0) | 1,2-Diacyl-sn-glycerol (dioctadecanoyl, n-C18:0) + ATP → ADP + H+ + 1,2-dioctadecanoyl-sn-glycerol 3-phosphate | cytosol | - | dgkA [b4042] | -
Phosphatidylglycerol synthase (n-C18:0) | CDP-1,2-dioctadecanoylglycerol + Glycerol 3-phosphate → CMP + H+ + Phosphatidylglycerophosphate (dioctadecanoyl, n-C18:0) | cytosol | 2.7.8.5 | pgsA [b1912] | -
Phosphatidylglycerol phosphate phosphatase (n-C18:0) | H2O + Phosphatidylglycerophosphate (dioctadecanoyl, n-C18:0) → Phosphatidylglycerol (dioctadecanoyl, n-C18:0) + Phosphate | cytosol | 3.1.3.27 | pgpA [b0418] or pgpB [b1278] | -
Lysophospholipase L2 (acyltransferase, 2-acyl-glycerophosphoethanolamine, n-C18:0) | 2-Acyl-sn-glycero-3-phosphoethanolamine (n-C18:0) + Phosphatidylglycerol (dioctadecanoyl, n-C18:0) → Acyl phosphatidylglycerol (n-C18:0) + Sn-Glycero-3-phosphoethanolamine | cytosol | - | pldB [b3825] | -
Lysophospholipase L2 (acyltransferase, 2-acyl-glycerophosphoglycerol, n-C18:0) | 2-Acyl-sn-glycero-3-phosphoglycerol (n-C18:0) + Phosphatidylglycerol (dioctadecanoyl, n-C18:0) → Acyl phosphatidylglycerol (n-C18:0) + Glycerophosphoglycerol | cytosol | - | pldB [b3825] | -
Phosphatidylserine syntase (n-C18:0) | CDP-1,2-dioctadecanoylglycerol + L-Serine → CMP + H+ + Phosphatidylserine (dioctadecanoyl, n-C18:0) | cytosol | 2.7.8.8 | pssA [b2585] | -
Phosphatidylserine decarboxylase (n-C18:0) | H+ + Phosphatidylserine (dioctadecanoyl, n-C18:0) → CO2 + Phosphatidylethanolamine (dioctadecanoyl, n-C18:0) | cytosol | 4.1.1.65 | psd [b4160] | -
Acyl-phosphate:glycerol-3-phosphate acyltransferase (C18:1) | Glycerol 3-phosphate + Octadecanoyl-phosphate (n-C18:1) → 1-octadec-11-enoyl-sn-glycerol 3-phosphate + H+ + Phosphate | cytosol | - | plsY [b3059] | -
1-octadec-7-enoyl-sn-glycerol 3-phosphate O-acyltransferase (n-C18:1) | 1-octadec-11-enoyl-sn-glycerol 3-phosphate + Cis-octadec-11-enoyl-[acyl-carrier protein] (n-C18:1) → Acyl carrier protein + 1,2-dioctadec-11-enoyl-sn-glycerol 3-phosphate | cytosol | 2.3.1.51 | plsC [b3018] | -
CDP-diacylglycerol synthetase (n-C18:1) | CTP + H+ + 1,2-dioctadec-11-enoyl-sn-glycerol 3-phosphate → CDP-1,2-dioctadec-11-enoylglycerol + Diphosphate | cytosol | 2.7.7.41 | cdsA [b0175] | -
CDP-Diacylglycerol pyrophostatase (n-C18:1) | CDP-1,2-dioctadec-11-enoylglycerol + H2O → CMP + 2 H+ + 1,2-dioctadec-11-enoyl-sn-glycerol 3-phosphate | cytosol | 3.6.1.26 | cdh [b3918] | -
Phosphatidate phosphatase (n-C18:1) | H2O + 1,2-dioctadec-11-enoyl-sn-glycerol 3-phosphate → 1,2-Diacyl-sn-glycerol (dioctadec-11-enoyl, n-C18:1) + Phosphate | cytosol | - | pgpB [b1278] | -
Diacylglycerol kinase (n-C18:1) | 1,2-Diacyl-sn-glycerol (dioctadec-11-enoyl, n-C18:1) + ATP → ADP + H+ + 1,2-dioctadec-11-enoyl-sn-glycerol 3-phosphate | cytosol | - | dgkA [b4042] | -
Phosphatidylglycerol synthase (n-C18:1) | CDP-1,2-dioctadec-11-enoylglycerol + Glycerol 3-phosphate → CMP + H+ + Phosphatidylglycerophosphate (dioctadec-11-enoyl, n-C18:1) | cytosol | 2.7.8.5 | pgsA [b1912] | -
Phosphatidylglycerol phosphate phosphatase (n-C18:1) | H2O + Phosphatidylglycerophosphate (dioctadec-11-enoyl, n-C18:1) → Phosphatidylglycerol (dioctadec-11-enoyl, n-C18:1) + Phosphate | cytosol | 3.1.3.27 | pgpB [b1278] or pgpA [b0418] | -
Cyclopropane fatty acid synthase (Phosphatidylglycerol, n-C18:0) | 2 S-Adenosyl-L-methionine + Phosphatidylglycerol (dioctadec-11-enoyl, n-C18:1) → 2 S-Adenosyl-L-homocysteine + Cyclopropane phosphatidylglycerol (dioctadec-11,12-cyclo-anoyl, n-C18:0 cyclo) + 2 H+ | cytosol | 2.1.1.79 | cfa [b1661] | -
Lysophospholipase L2 (acyltransferase, 2-acyl-glycerophosphoethanolamine, n-C18:1) | 2-Acyl-sn-glycero-3-phosphoethanolamine (n-C18:1) + Phosphatidylglycerol (dioctadec-11-enoyl, n-C18:1) → Acyl phosphatidylglycerol (n-C18:1) + Sn-Glycero-3-phosphoethanolamine | cytosol | - | pldB [b3825] | -
Lysophospholipase L2 (acyltransferase, 2-acyl-glycerophosphoglycerol, n-C18:1) | 2-Acyl-sn-glycero-3-phosphoglycerol (n-C18:1) + Phosphatidylglycerol (dioctadec-11-enoyl, n-C18:1) → Acyl phosphatidylglycerol (n-C18:1) + Glycerophosphoglycerol | cytosol | - | pldB [b3825] | -
Phosphatidylserine syntase (n-C18:1) | CDP-1,2-dioctadec-11-enoylglycerol + L-Serine → CMP + H+ + Phosphatidylserine (dioctadec-11-enoyl, n-C18:1) | cytosol | 2.7.8.8 | pssA [b2585] | -
Phosphatidylserine decarboxylase (n-C18:1) | H+ + Phosphatidylserine (dioctadec-11-enoyl, n-C18:1) → CO2 + Phosphatidylethanolamine (dioctadec-11-enoyl, n-C18:1) | cytosol | 4.1.1.65 | psd [b4160] | -
Cyclopropane fatty acid synthase (Phosphatidylethanolamine, n-C18:0) | 2 S-Adenosyl-L-methionine + Phosphatidylethanolamine (dioctadec-11-enoyl, n-C18:1) → 2 S-Adenosyl-L-homocysteine + Cyclopropane phosphatidylethanolamine (dioctadec-11,12-cyclo-anoyl, n-C18:0 cyclo) + 2 H+ | cytosol | 2.1.1.79 | cfa [b1661] | -
Glycerol-3-phosphate acyltransferase (C12:0) | Dodecanoyl-ACP (n-C12:0ACP) + Glycerol 3-phosphate → 1-dodecanoyl-sn-glycerol 3-phosphate + Acyl carrier protein | cytosol | 2.3.1.15 | acpP [b1094] and plsB [b4041] | -
Glycerol-3-phosphate acyltransferase (C14:0) | Glycerol 3-phosphate + Myristoyl-ACP (n-C14:0ACP) → 1-tetradecanoyl-sn-glycerol 3-phosphate + Acyl carrier protein | cytosol | 2.3.1.15 | acpP [b1094] and plsB [b4041] | -
Glycerol-3-phosphate acyltransferase (C14:1) | Glycerol 3-phosphate + Cis-tetradec-7-enoyl-[acyl-carrier protein] (n-C14:1) → 1-tetradec-7-enoyl-sn-glycerol 3-phosphate + Acyl carrier protein | cytosol | 2.3.1.15 | acpP [b1094] and plsB [b4041] | -
Glycerol-3-phosphate acyltransferase (C16:0) | Glycerol 3-phosphate + Palmitoyl-ACP (n-C16:0ACP) → 1-hexadecanoyl-sn-glycerol 3-phosphate + Acyl carrier protein | cytosol | 2.3.1.15 | acpP [b1094] and plsB [b4041] | -
Glycerol-3-phosphate acyltransferase (C16:1) | Glycerol 3-phosphate + Cis-hexadec-9-enoyl-[acyl-carrier protein] (n-C16:1) → 1-hexadec-9-enoyl-sn-glycerol 3-phosphate + Acyl carrier protein | cytosol | 2.3.1.15 | acpP [b1094] and plsB [b4041] | -
Glycerol-3-phosphate acyltransferase (C18:0) | Glycerol 3-phosphate + Octadecanoyl-ACP (n-C18:0ACP) → 1-octadecanoyl-sn-glycerol 3-phosphate + Acyl carrier protein | cytosol | 2.3.1.15 | acpP [b1094] and plsB [b4041] | -
Glycerol-3-phosphate acyltransferase (C18:1) | Glycerol 3-phosphate + Cis-octadec-11-enoyl-[acyl-carrier protein] (n-C18:1) → 1-octadec-11-enoyl-sn-glycerol 3-phosphate + Acyl carrier protein | cytosol | 2.3.1.15 | acpP [b1094] and plsB [b4041] | -
Phosphatidylserine syntase (n-C14:0) | CDP-1,2-ditetradecanoylglycerol + L-Serine → CMP + H+ + Phosphatidylserine (ditetradecanoyl, n-C14:0) | cytosol | - | pssA [b2585] | -
Phosphatidylserine decarboxylase (n-C14:0) | H+ + Phosphatidylserine (ditetradecanoyl, n-C14:0) → CO2 + Phosphatidylethanolamine (ditetradecanoyl, n-C14:0) | cytosol | - | psd [b4160] | -
Lysophospholipase L2 (acyltransferase, 2-acyl-glycerophosphoglycerol, n-C12:0) | 2-Acyl-sn-glycero-3-phosphoglycerol (n-C12:0) + Phosphatidylglycerol (didodecanoyl, n-C12:0) → Acyl phosphatidylglycerol (n-C12:0) + Glycerophosphoglycerol | cytosol | - | pldB [b3825] | -
Phosphatidylserine syntase (n-C12:0) | CDP-1,2-didodecanoylglycerol + L-Serine → CMP + H+ + Phosphatidylserine (didodecanoyl, n-C12:0) | cytosol | 2.7.8.8 | pssA [b2585] | -
Phosphatidylserine decarboxylase (n-C12:0) | H+ + Phosphatidylserine (didodecanoyl, n-C12:0) → CO2 + Phosphatidylethanolamine (didodecanoyl, n-C12:0) | cytosol | 4.1.1.65 | psd [b4160] | -
Acylphosphatase (C12:0) | Dodecanoly-phosphate (n-C12:0) + H2O → Dodecanoate (n-C12:0) + 2 H+ + Phosphate | cytosol | - | yccX [b0968] | -
2-acyl-glycerophospho-ethanolamine acyltransferase (n-C12:0) | 2-Acyl-sn-glycero-3-phosphoethanolamine (n-C12:0) + ATP + Dodecanoate (n-C12:0) → AMP + Phosphatidylethanolamine (didodecanoyl, n-C12:0) + Diphosphate | cytosol | - | aas [b2836] | -
2-acyl-glycerophospho-glycerol acyltransferase (n-C12:0) | 2-Acyl-sn-glycero-3-phosphoglycerol (n-C12:0) + ATP + Dodecanoate (n-C12:0) → AMP + Phosphatidylglycerol (didodecanoyl, n-C12:0) + Diphosphate | cytosol | - | aas [b2836] | -
Acyl-(acyl carrier protein):phosphate acyltransferase (C14:0) | H+ + Myristoyl-ACP (n-C14:0ACP) + Phosphate → Acyl carrier protein + Tetradecanoyl-phosphate (n-C14:0) | cytosol | - | acpP [b1094] and plsX [b1090] | -
Acylphosphatase (C14:0) | H2O + Tetradecanoyl-phosphate (n-C14:0) → 2 H+ + Phosphate + Tetradecanoate (n-C14:0) | cytosol | - | yccX [b0968] | -
2-acyl-glycerophospho-ethanolamine acyltransferase (n-C14:0) | 2-Acyl-sn-glycero-3-phosphoethanolamine (n-C14:0) + ATP + Tetradecanoate (n-C14:0) → AMP + Phosphatidylethanolamine (ditetradecanoyl, n-C14:0) + Diphosphate | cytosol | - | aas [b2836] | -
2-acyl-glycerophospho-glycerol acyltransferase (n-C14:0) | 2-Acyl-sn-glycero-3-phosphoglycerol (n-C14:0) + ATP + Tetradecanoate (n-C14:0) → AMP + Phosphatidylglycerol (ditetradecanoyl, n-C14:0) + Diphosphate | cytosol | - | aas [b2836] | -
Acyl-(acyl carrier protein):phosphate acyltransferase (C14:1) | H+ + Phosphate + Cis-tetradec-7-enoyl-[acyl-carrier protein] (n-C14:1) → Acyl carrier protein + Tetradecanoyl-phosphate (n-C14:1) | cytosol | - | acpP [b1094] and plsX [b1090] | -
Acylphosphatase (C14:1) | H2O + Tetradecanoyl-phosphate (n-C14:1) → 2 H+ + Phosphate + Tetradecenoate (n-C14:1) | cytosol | - | yccX [b0968] | -
2-acyl-glycerophospho-ethanolamine acyltransferase (n-C14:1) | 2-Acyl-sn-glycero-3-phosphoethanolamine (n-C14:1) + ATP + Tetradecenoate (n-C14:1) → AMP + Phosphatidylethanolamine (ditetradec-7-enoyl, n-C14:1) + Diphosphate | cytosol | - | aas [b2836] | -
2-acyl-glycerophospho-glycerol acyltransferase (n-C14:1) | 2-Acyl-sn-glycero-3-phosphoglycerol (n-C14:1) + ATP + Tetradecenoate (n-C14:1) → AMP + Phosphatidylglycerol (ditetradec-7-enoyl, n-C14:1) + Diphosphate | cytosol | - | aas [b2836] | -
Acyl-(acyl carrier protein):phosphate acyltransferase (C16:0) | H+ + Palmitoyl-ACP (n-C16:0ACP) + Phosphate → Acyl carrier protein + Hexadecanoyl-phosphate (n-C16:0) | cytosol | - | acpP [b1094] and plsX [b1090] | -
Acylphosphatase (C16:0) | H2O + Hexadecanoyl-phosphate (n-C16:0) → 2 H+ + Hexadecanoate (n-C16:0) + Phosphate | cytosol | - | yccX [b0968] | -
2-acyl-glycerophospho-ethanolamine acyltransferase (n-C16:0) | 2-Acyl-sn-glycero-3-phosphoethanolamine (n-C16:0) + ATP + Hexadecanoate (n-C16:0) → AMP + Phosphatidylethanolamine (dihexadecanoyl, n-C16:0) + Diphosphate | cytosol | 2.3.1.40 | aas [b2836] | -
2-acyl-glycerophospho-glycerol acyltransferase (n-C16:0) | 2-Acyl-sn-glycero-3-phosphoglycerol (n-C16:0) + ATP + Hexadecanoate (n-C16:0) → AMP + Phosphatidylglycerol (dihexadecanoyl, n-C16:0) + Diphosphate | cytosol | - | aas [b2836] | -
Acyl-(acyl carrier protein):phosphate acyltransferase (C16:1) | H+ + Cis-hexadec-9-enoyl-[acyl-carrier protein] (n-C16:1) + Phosphate → Acyl carrier protein + Hexadecanoyl-phosphate (n-C16:1) | cytosol | - | acpP [b1094] and plsX [b1090] | -
Acylphosphatase (C16:1) | H2O + Hexadecanoyl-phosphate (n-C16:1) → 2 H+ + Hexadecenoate (n-C16:1) + Phosphate | cytosol | - | yccX [b0968] | -
2-acyl-glycerophospho-ethanolamine acyltransferase (n-C16:1) | 2-Acyl-sn-glycero-3-phosphoethanolamine (n-C16:1) + ATP + Hexadecenoate (n-C16:1) → AMP + Phosphatidylethanolamine (dihexadec-9enoyl, n-C16:1) + Diphosphate | cytosol | - | aas [b2836] | -
2-acyl-glycerophospho-glycerol acyltransferase (n-C16:1) | 2-Acyl-sn-glycero-3-phosphoglycerol (n-C16:1) + ATP + Hexadecenoate (n-C16:1) → AMP + Phosphatidylglycerol (dihexadec-9-enoyl, n-C16:1) + Diphosphate | cytosol | - | aas [b2836] | -
Acyl-(acyl carrier protein):phosphate acyltransferase (C18:0) | H+ + Octadecanoyl-ACP (n-C18:0ACP) + Phosphate → Acyl carrier protein + Octadecanoyl-phosphate (n-C18:0) | cytosol | - | acpP [b1094] and plsX [b1090] | -
Acylphosphatase (C18:0) | H2O + Octadecanoyl-phosphate (n-C18:0) → 2 H+ + Octadecanoate (n-C18:0) + Phosphate | cytosol | - | yccX [b0968] | -
2-acyl-glycerophospho-ethanolamine acyltransferase (n-C18:0) | 2-Acyl-sn-glycero-3-phosphoethanolamine (n-C18:0) + ATP + Octadecanoate (n-C18:0) → AMP + Phosphatidylethanolamine (dioctadecanoyl, n-C18:0) + Diphosphate | cytosol | 2.3.1.40 | aas [b2836] | -
2-acyl-glycerophospho-glycerol acyltransferase (n-C18:0) | 2-Acyl-sn-glycero-3-phosphoglycerol (n-C18:0) + ATP + Octadecanoate (n-C18:0) → AMP + Phosphatidylglycerol (dioctadecanoyl, n-C18:0) + Diphosphate | cytosol | - | aas [b2836] | -
Acyl-(acyl carrier protein):phosphate acyltransferase (C18:1) | H+ + Cis-octadec-11-enoyl-[acyl-carrier protein] (n-C18:1) + Phosphate → Acyl carrier protein + Octadecanoyl-phosphate (n-C18:1) | cytosol | - | acpP [b1094] and plsX [b1090] | -
Acylphosphatase (C18:1) | H2O + Octadecanoyl-phosphate (n-C18:1) → 2 H+ + Octadecenoate (n-C18:1) + Phosphate | cytosol | - | yccX [b0968] | -
2-acyl-glycerophospho-ethanolamine acyltransferase (n-C18:1) | 2-Acyl-sn-glycero-3-phosphoethanolamine (n-C18:1) + ATP + Octadecenoate (n-C18:1) → AMP + Phosphatidylethanolamine (dioctadec-11-enoyl, n-C18:1) + Diphosphate | cytosol | - | aas [b2836] | -

Subsystem: Glycerophospholipid Metabolism